Phenylpropanoid biosynthesis in Escherichia coli KTE167
Subsystem of AGORA2 Escherichia coli KTE167, a genome-scale metabolic model of Escherichia coli KTE167, version 2.01. It holds 4 reactions and 2 genes.

- Coniferaldehyde + H2O + NADP+ ⇌ Ferulate + 2 H+ + NADPH in the cytosol. Coniferyl aldehyde:NADP oxidoreductase, encoded by WKM_RS18420 or WP_000173201.1.
- Coniferaldehyde + H2O + NAD+ ⇌ Ferulate + 2 H+ + NADH in the cytosol. Coniferyl aldehyde:NAD oxidoreductase, encoded by WKM_RS18420 or WP_000173201.1.
- H2O + NADP+ + Sinapaldehyde ⇌ 2 H+ + NADPH + Sinapate in the cytosol. sinapoyl aldehyde:NADP oxidoreductase, encoded by WKM_RS18420 or WP_000173201.1.
- H2O + NAD+ + Sinapaldehyde ⇌ 2 H+ + NADH + Sinapate in the cytosol. sinapoyl aldehyde:NAD oxidoreductase, encoded by WKM_RS18420 or WP_000173201.1.

Genes: WKM_RS18420, WP_000173201.1